AGORA2 Helicobacter pylori NQ1707: Vitamin B6 metabolism
Organism: Helicobacter pylori NQ1707
11 reactions and 11 genes.
Reactions are grouped by the subsystem they have in other AGORA2 strains.

1. Erythrose 4-phosphate dehydrogenase (E4PD), EC 1.2.1.72
   D-Erythrose 4-phosphate + Water + Nicotinamide adenine dinucleotide ⇌ 4-Phospho-D-erythronate + 2 proton + Nicotinamide adenine dinucleotide - reduced  (cytoplasm)
   Genes: HPNQ1707_RS03460 or HPNQ1707_RS04785
   MetaNetX MNXR1822

2. Pyridoxine biosynthesis glutamine amidotransferase (PLPS), EC 2.4.2.-
   Glyceraldehyde 3-phosphate + L-glutamine + D-ribulose 5-phosphate(2-) → L-glutamate + 3 Water + proton + hydrogenphosphate + Pyridoxal 5-phosphate  (cytoplasm)
   MetaNetX MNXR79873

3. O-Phospho-4-hydroxy-L-threonine:2-oxoglutarate aminotransferase (OHPBAT), EC 2.6.1.52
   L-glutamate + 2-Oxo-3-hydroxy-4-phosphobutanoate ⇌ 2-Oxoglutarate + O-Phospho-4-hydroxy-L-threonine  (cytoplasm)
   Genes: HPNQ1707_RS07825
   MetaNetX MNXR32039

4. 4-Hydroxy-L-threonine synthase (4HTHRS), EC 4.2.3.1
   Water + O-Phospho-4-hydroxy-L-threonine → 4-Hydroxy-L-threonine + hydrogenphosphate  (cytoplasm)
   Genes: HPNQ1707_RS01455 or WP_001117320.1
   MetaNetX MNXR239

5. NAD-dependent threonine 4-phosphate dehydrogenase (PHTHRDH), EC 1.1.1.262
   Nicotinamide adenine dinucleotide + O-Phospho-4-hydroxy-L-threonine ⇌ 2-Amino-3-oxo-4-phosphonooxybutyrate + proton + Nicotinamide adenine dinucleotide - reduced  (cytoplasm)
   Genes: WP_000239370.1 or HPNQ1707_RS01645 or HPNQ1707_RS01645 or WP_000239370.1
   MetaNetX MNXR85368

6. 4-hydroxythreonine-4-phosphate dehydrogenase (AMOPBHL), EC 1.1.1.262
   2-Amino-3-oxo-4-phosphonooxybutyrate + proton → 3-Amino-2-oxopropyl phosphate + Carbon dioxide  (cytoplasm)
   Genes: HPNQ1707_RS01645 or WP_000239370.1
   MetaNetX MNXR85587

7. pyridoxine 5-phosphate synthase (PDX5PSYN), EC 2.6.99.2
   3-Amino-2-oxopropyl phosphate + 1-deoxy-D-xylulose 5-phosphate → 2 Water + proton + Pyridoxine 5-phosphate + hydrogenphosphate  (cytoplasm)
   Genes: WP_001210885.1 or HPNQ1707_RS01640
   MetaNetX MNXR8716

8. 4-(phosphonooxy)threonine:NAD oxidoreductase (POTOR)
   Nicotinamide adenine dinucleotide + O-Phospho-4-hydroxy-L-threonine ⇌ 3-Amino-2-oxopropyl phosphate + Carbon dioxide + Nicotinamide adenine dinucleotide - reduced  (cytoplasm)
   Genes: HPNQ1707_RS01645 or WP_000239370.1

9. Pyridoxamine Kinase (PYDAMK), EC 2.7.1.35
   ATP + Pyridoxamine → ADP + proton + Pyridoxamine 5-phosphate  (cytoplasm)
   Genes: HPNQ1707_RS00950 or WP_000261709.1
   Rhea 25107; KEGG R02493; MetaNetX MNXR103357

10. Pyridoxal Kinase (PYDXK), EC 2.7.1.35
   ATP + Pyridoxal → ADP + proton + Pyridoxal 5-phosphate  (cytoplasm)
   Genes: WP_000261709.1 or HPNQ1707_RS00950
   Rhea 10227; KEGG R00174; MetaNetX MNXR103361

11. Pyridoxine Kinase (PYDXNK), EC 2.7.1.35
   ATP + Pyridoxine → ADP + proton + Pyridoxine 5-phosphate  (cytoplasm)
   Genes: WP_000261709.1 or HPNQ1707_RS00950
   Rhea 25111; KEGG R01909; MetaNetX MNXR103362